One subsystem of AGORA2 Bacillus cereus Rock1 15, a genome-scale metabolic model of Bacillus cereus Rock1 15, version 2.01: 203 reactions and 87 genes (part 1 of 2).

reaction | equation | compartment | EC | gene rule | PMID
1,3-propanediol dehydrogenase, reversible | 3-Hydroxypropanal + H+ + NADH <-> Propane-1,3-diol + NAD+ | cytosol | 1.1.1.202 | WP_001158673.1 or WP_001158673.1 | -
14-methyl-hexa-decanoyl-ACP[acyl-carrier-protein] transferase | 14-methyl-hexa-decanoyl-ACP + CoA <-> acyl carrier protein + fa12coa,Anteiso-C17:0 CoA Anteisoheptadecanoyl-CoA | cytosol | 2.3.1.180 | BCERE0018_RS18250 | -
2-methylbutanoyl-CoA[acyl-carrier-protein] transferase | 2-methylbutanoyl-CoA(4-) + acyl carrier protein <-> 2-methylbutanoyl-ACP,2-methylbutyryl-ACP + CoA | cytosol | 2.3.1.180 | BCERE0018_RS18250 | -
12-methyl-tetra-decanoyl-ACP[acyl-carrier-protein] transferase | 12-methyl-tetra-decanoyl-ACP + CoA <-> acyl carrier protein + fa4coa,Anteiso-C15:0 CoA Anteisopentadecanoyl-CoA | cytosol | 2.3.1.180 | BCERE0018_RS18250 | -
2-methylpropionyl-CoA[acyl-carrier-protein] transferase | acyl carrier protein + isobutyryl-CoA(4-) <-> 2-methylpropionyl-ACP,isobutyryl-ACP + CoA | cytosol | 2.3.1.180 | BCERE0018_RS18250 | -
14-methyl-pentadecanoyl-ACP[acyl-carrier-protein] transferase | 14-methyl-pentadecanoyl-ACP + CoA <-> acyl carrier protein + fa6coa,Iso-C16:0 CoA Isohexadecanoyl-CoA | cytosol | 2.3.1.180 | BCERE0018_RS18250 | -
15-methyl-hexa-decanoyl-ACP[acyl-carrier-protein] transferase | 15-methyl-hexa-decanoyl-ACP + CoA <-> acyl carrier protein + fa11coa, Iso-C17:0 CoA Isoheptadecanoyl-CoA | cytosol | 2.3.1.180 | BCERE0018_RS18250 | -
13-methyl-tetra-decanoyl-ACP[acyl-carrier-protein] transferase | 13-methyl-tetra-decanoyl-ACP + CoA <-> acyl carrier protein + fa3coa,Iso-C15:0 CoA Isopentadecanoyl-CoA | cytosol | 2.3.1.180 | BCERE0018_RS18250 | -
12-methyl-tridecanoyl-ACP[acyl-carrier-protein] transferase | 12-methyl-tridecanoyl-ACP + CoA <-> acyl carrier protein + fa1coa,Iso-C14:0 CoA Isotetradecanoyl-CoA | cytosol | 2.3.1.180 | BCERE0018_RS18250 | -
3-methylbutanoyl-CoA[acyl-carrier-protein] transferase | acyl carrier protein + Isovaleryl-CoA <-> 3-methylbutanoyl-ACP,isovaleryl-ACP + CoA | cytosol | 2.3.1.180 | BCERE0018_RS18250 | -
hexadecanoyl-ACP[acyl-carrier-protein] transferase | CoA + Palmitoyl-ACP (n-C16:0ACP) <-> acyl carrier protein + Palmitoyl-CoA (n-C16:0CoA) | cytosol | 2.3.1.180 | BCERE0018_RS18250 | -
stearyl-ACP[acyl-carrier-protein] transferase | CoA + Octadecanoyl-ACP (n-C18:0ACP) <-> acyl carrier protein + Stearoyl-CoA (n-C18:0CoA) | cytosol | 2.3.1.180 | BCERE0018_RS18250 | -
tetradecanoyl-ACP[acyl-carrier-protein] transferase | CoA + Myristoyl-ACP (n-C14:0ACP) <-> acyl carrier protein + Tetradecanoyl-CoA (n-C14:0CoA) | cytosol | 2.3.1.180 | BCERE0018_RS18250 | -
myristoyl-1-acylglycerol-3-phosphate O-acyltransferase | 1-tetradecanoyl-sn-glycerol 3-phosphate + Tetradecanoyl-CoA (n-C14:0CoA) -> CoA + 1,2-ditetradecanoyl-sn-glycerol 3-phosphate | cytosol | 2.3.1.51 | BCERE0018_RS00985 or WP_000616577.1 or BCERE0018_RS10095 or WP_000277790.1 | -
CDP-diacylglycerol synthetase (n-C14:0) | CTP + H+ + 1,2-ditetradecanoyl-sn-glycerol 3-phosphate -> CDP-1,2-ditetradecanoylglycerol + Diphosphate | cytosol | 2.7.7.41 | WP_000813592.1 or BCERE0018_RS18100 | -
Phosphatidylglycerol synthase (n-C14:0) | CDP-1,2-ditetradecanoylglycerol + Glycerol 3-phosphate -> CMP + H+ + Phosphatidylglycerophosphate (ditetradecanoyl, n-C14:0) | cytosol | 2.7.8.5 | BCERE0018_RS17900 or WP_001052967.1 | -
phosphatidylglycerol phosphate phosphatase (n-C14:0) | H2O + Phosphatidylglycerophosphate (ditetradecanoyl, n-C14:0) -> Phosphatidylglycerol (ditetradecanoyl, n-C14:0) + phosphate | cytosol | 3.1.3.27 | WP_000665103.1 or (WP_000868582.1 or BCERE0018_RS10420 or BCERE0018_RS22810 or BCERE0018_RS05940) | -
myristoyl-cardiolipin synthase | 2 Phosphatidylglycerol (ditetradecanoyl, n-C14:0) <-> cardiolipin (tetratetradecanoyl, n-C14:0) + Glycerol | cytosol | 2.7.8.- | BCERE0018_RS26025 or BCERE0018_RS02890 or BCERE0018_RS08215 or BCERE0018_RS09350 or BCERE0018_RS05495 | -
palmitoyl-cardiolipin synthase | 2 Phosphatidylglycerol (dihexadecanoyl, n-C16:0) <-> cardiolipin (tetrahexadecanoyl, n-C16:0) + Glycerol | cytosol | 2.7.8.- | BCERE0018_RS08215 or BCERE0018_RS09350 or BCERE0018_RS05495 or BCERE0018_RS26025 or BCERE0018_RS02890 | -
stearoyl-cardiolipin synthase | 2 Phosphatidylglycerol (dioctadecanoyl, n-C18:0) <-> cardiolipin (tetraoctadecanoyl, n-C18:0) + Glycerol | cytosol | 2.7.8.- | BCERE0018_RS26025 or BCERE0018_RS02890 or BCERE0018_RS08215 or BCERE0018_RS09350 or BCERE0018_RS05495 | -
anteisopentadecanoyl-cardiolipin synthase | 2 Phosphatidylglycerol (12-methyl-tetradecanoyl, anteiso-C15) <-> cardiolipin (12-methyl-tetradecanoyl, anteiso-C15) + Glycerol | cytosol | 2.7.8.- | BCERE0018_RS09350 or BCERE0018_RS08215 or BCERE0018_RS05495 or BCERE0018_RS02890 or BCERE0018_RS26025 | -
anteisoheptadecanoyl-cardiolipin synthase | 2 Phosphatidylglycerol (14-methyl-hexadecanoyl, anteiso-C17) <-> cardiolipin (14-methyl-hexadecanoyl, anteiso-C17) + Glycerol | cytosol | 2.7.8.- | BCERE0018_RS09350 or BCERE0018_RS08215 or BCERE0018_RS05495 or BCERE0018_RS02890 or BCERE0018_RS26025 | -
isotetradecanoyl-cardiolipin synthase | 2 Phosphatidylglycerol (12-methyltridecanoyl, iso-C14) <-> cardiolipin (12-methyl-tridecanoyl, iso-C14) + Glycerol | cytosol | 2.7.8.- | BCERE0018_RS08215 or BCERE0018_RS09350 or BCERE0018_RS05495 or BCERE0018_RS26025 or BCERE0018_RS02890 | -
isopentadecanoyl-cardiolipin synthase | 2 Phosphatidylglycerol (13-methyltetradecanoyl, iso-C15) <-> cardiolipin (13-methyl-tetradecanoyl, iso-C15) + Glycerol | cytosol | 2.7.8.- | BCERE0018_RS02890 or BCERE0018_RS26025 or BCERE0018_RS05495 or BCERE0018_RS09350 or BCERE0018_RS08215 | -
isohexadecanoyl-cardiolipin synthase | 2 Phosphatidylglycerol (14-methylpentadecanoyl, iso-C16) <-> cardiolipin (14-methyl-pentadecanoyl, iso-C16) + Glycerol | cytosol | 2.7.8.- | BCERE0018_RS02890 or BCERE0018_RS26025 or BCERE0018_RS09350 or BCERE0018_RS08215 or BCERE0018_RS05495 | -
isoheptadecanoyl-cardiolipin synthase | 2 Phosphatidylglycerol (15-methyl-hexadecanoyl, iso-C17) <-> cardiolipin (15-methyl-hexadecanoyl, iso-C17) + Glycerol | cytosol | 2.7.8.- | BCERE0018_RS02890 or BCERE0018_RS26025 or BCERE0018_RS09350 or BCERE0018_RS08215 or BCERE0018_RS05495 | -
Glycerol Kinase | ATP + Glycerol -> ADP + Glycerol 3-phosphate + H+ | cytosol | 2.7.1.30 | WP_000760011.1 or BCERE0018_RS04750 | -
glycerol-3-phosphate acyltransferase (C12:0) | Dodecanoyl-ACP (n-C12:0ACP) + Glycerol 3-phosphate -> 1-acyl-sn-glycerol 3-phosphate(2-) + acyl carrier protein | cytosol | 2.3.1.15 | (WP_000610869.1 or WP_000258975.1) or (BCERE0018_RS16770 and BCERE0018_RS18255) | -
1-tetradecanoyl-sn-glycerol 3-phosphate O-acyltransferase (n-C12:0) | 1-acyl-sn-glycerol 3-phosphate(2-) + Dodecanoyl-ACP (n-C12:0ACP) -> acyl carrier protein + 1,2-didodecanoyl-sn-glycerol 3-phosphate | cytosol | 2.3.1.51 | WP_000616577.1 or BCERE0018_RS00985 or BCERE0018_RS10095 or WP_000277790.1 | -
CDP-diacylglycerol synthetase (n-C12:0) | CTP + H+ + 1,2-didodecanoyl-sn-glycerol 3-phosphate -> CDP-1,2-didodecanoylglycerol + Diphosphate | cytosol | 2.7.7.41 | BCERE0018_RS18100 or WP_000813592.1 | -
Phosphatidylglycerol synthase (n-C12:0) | CDP-1,2-didodecanoylglycerol + Glycerol 3-phosphate -> CMP + H+ + Phosphatidylglycerophosphate (didodecanoyl, n-C12:0) | cytosol | 2.7.8.5 | BCERE0018_RS17900 or WP_001052967.1 | -
phosphatidylglycerol phosphate phosphatase (n-C14:0) | H2O + Phosphatidylglycerophosphate (didodecanoyl, n-C12:0) -> Phosphatidylglycerol (didodecanoyl, n-C12:0) + phosphate | cytosol | 3.1.3.27 | WP_000665103.1 or (BCERE0018_RS05940 or BCERE0018_RS22810 or WP_000868582.1 or BCERE0018_RS10420) | -
Phosphatidylserine syntase (n-C12:0) | CDP-1,2-didodecanoylglycerol + L-serine -> CMP + H+ + phosphatidylserine (didodecanoyl, n-C12:0) | cytosol | 2.7.8.8 | BCERE0018_RS16245 or BCERE0018_RS28000 or WP_000285417.1 or BCERE0018_RS06585 or WP_000008338.1 or WP_000483080.1 | -
Phosphatidylserine decarboxylase (n-C12:0) | H+ + phosphatidylserine (didodecanoyl, n-C12:0) -> CO2 + phosphatidylethanolamine (didodecanoyl, n-C12:0) | cytosol | 4.1.1.65 | BCERE0018_RS20745 or WP_001255003.1 | -
Lysophospholipase L1 (2-acylglycerophosphotidate, n-C12:0) | 1-acyl-sn-glycerol 3-phosphate(2-) + H2O -> laurate + Glycerol 3-phosphate + H+ | cytosol | 3.1.1.5 | BCERE0018_RS22800 or BCERE0018_RS08480 | -
glycerol-3-phosphate acyltransferase (C14:0) | Glycerol 3-phosphate + Myristoyl-ACP (n-C14:0ACP) -> 1-tetradecanoyl-sn-glycerol 3-phosphate + acyl carrier protein | cytosol | 2.3.1.15 | (WP_000258975.1 or WP_000610869.1) or (BCERE0018_RS16770 and BCERE0018_RS18255) | -
1-tetradecanoyl-sn-glycerol 3-phosphate O-acyltransferase (n-C14:0) | 1-tetradecanoyl-sn-glycerol 3-phosphate + Myristoyl-ACP (n-C14:0ACP) -> acyl carrier protein + 1,2-ditetradecanoyl-sn-glycerol 3-phosphate | cytosol | 2.3.1.51 | BCERE0018_RS10095 or WP_000616577.1 or BCERE0018_RS00985 or WP_000277790.1 | -
Lysophospholipase L1 (2-acylglycerophosphotidate, n-C14:0) | 1-tetradecanoyl-sn-glycerol 3-phosphate + H2O -> Glycerol 3-phosphate + H+ + tetradecanoate (n-C14:0) | cytosol | 3.1.1.5 | BCERE0018_RS22800 or BCERE0018_RS08480 | -
glycerol-3-phosphate acyltransferase (C14:1) | Glycerol 3-phosphate + cis-tetradec-7-enoyl-[acyl-carrier protein] (n-C14:1) -> 1-tetradec-7-enoyl-sn-glycerol 3-phosphate + acyl carrier protein | cytosol | 2.3.1.15 | (WP_000610869.1 or WP_000258975.1) or (BCERE0018_RS18255 and BCERE0018_RS16770) | -
1-tetradec-7-enoyl-sn-glycerol 3-phosphate O-acyltransferase (n-C14:1) | 1-tetradec-7-enoyl-sn-glycerol 3-phosphate + cis-tetradec-7-enoyl-[acyl-carrier protein] (n-C14:1) -> acyl carrier protein + 1,2-ditetradec-7-enoyl-sn-glycerol 3-phosphate | cytosol | 2.3.1.51 | WP_000277790.1 or BCERE0018_RS00985 or WP_000616577.1 or BCERE0018_RS10095 | -
CDP-diacylglycerol synthetase (n-C14:1) | CTP + H+ + 1,2-ditetradec-7-enoyl-sn-glycerol 3-phosphate -> CDP-1,2-ditetradec-7-enoylglycerol + Diphosphate | cytosol | 2.7.7.41 | BCERE0018_RS18100 or WP_000813592.1 | -
Phosphatidylglycerol synthase (n-C14:1) | CDP-1,2-ditetradec-7-enoylglycerol + Glycerol 3-phosphate -> CMP + H+ + Phosphatidylglycerophosphate (ditetradec-7-enoyl, n-C14:1) | cytosol | 2.7.8.5 | WP_001052967.1 or BCERE0018_RS17900 | -
phosphatidylglycerol phosphate phosphatase (n-C14:1) | H2O + Phosphatidylglycerophosphate (ditetradec-7-enoyl, n-C14:1) -> Phosphatidylglycerol (ditetradec-7-enoyl, n-C14:1) + phosphate | cytosol | 3.1.3.27 | WP_000665103.1 or (BCERE0018_RS22810 or BCERE0018_RS05940 or WP_000868582.1 or BCERE0018_RS10420) | -
Phosphatidylserine syntase (n-C14:1) | CDP-1,2-ditetradec-7-enoylglycerol + L-serine -> CMP + H+ + phosphatidylserine (ditetradec-7-enoyl, n-C14:1) | cytosol | 2.7.8.8 | WP_000008338.1 or WP_000483080.1 or BCERE0018_RS06585 or WP_000285417.1 or BCERE0018_RS28000 or BCERE0018_RS16245 | -
Phosphatidylserine decarboxylase (n-C14:1) | H+ + phosphatidylserine (ditetradec-7-enoyl, n-C14:1) -> CO2 + phosphatidylethanolamine (ditetradec-7-enoyl, n-C14:1) | cytosol | 4.1.1.65 | WP_001255003.1 or BCERE0018_RS20745 | -
Lysophospholipase L1 (2-acylglycerophosphotidate, n-C14:1) | 1-tetradec-7-enoyl-sn-glycerol 3-phosphate + H2O -> Glycerol 3-phosphate + H+ + tetradecenoate (n-C14:1) | cytosol | 3.1.1.5 | BCERE0018_RS22800 or BCERE0018_RS08480 | -
glycerol-3-phosphate acyltransferase (C16:0) | Glycerol 3-phosphate + Palmitoyl-ACP (n-C16:0ACP) -> 1-hexadecanoyl-sn-glycerol 3-phosphate + acyl carrier protein | cytosol | 2.3.1.15 | (WP_000610869.1 or WP_000258975.1) or (BCERE0018_RS18255 and BCERE0018_RS16770) | -
palmitoyl-1-acylglycerol-3-phosphate O-acyltransferase | 1-hexadecanoyl-sn-glycerol 3-phosphate + Palmitoyl-CoA (n-C16:0CoA) -> CoA + 1,2-dihexadecanoyl-sn-glycerol 3-phosphate | cytosol | 2.3.1.51 | BCERE0018_RS00985 or WP_000616577.1 or BCERE0018_RS10095 or WP_000277790.1 | -
CDP-diacylglycerol synthetase (n-C16:0) | CTP + H+ + 1,2-dihexadecanoyl-sn-glycerol 3-phosphate -> CDP-1,2-dihexadecanoylglycerol + Diphosphate | cytosol | 2.7.7.41 | BCERE0018_RS18100 or WP_000813592.1 | -
Phosphatidylglycerol synthase (n-C16:0) | CDP-1,2-dihexadecanoylglycerol + Glycerol 3-phosphate -> CMP + H+ + Phosphatidylglycerophosphate (dihexadecanoyl, n-C16:0) | cytosol | 2.7.8.5 | BCERE0018_RS17900 or WP_001052967.1 | -
phosphatidylglycerol phosphate phosphatase (n-C16:0) | H2O + Phosphatidylglycerophosphate (dihexadecanoyl, n-C16:0) -> Phosphatidylglycerol (dihexadecanoyl, n-C16:0) + phosphate | cytosol | 3.1.3.27 | WP_000665103.1 or (WP_000868582.1 or BCERE0018_RS10420 or BCERE0018_RS22810 or BCERE0018_RS05940) | -
Phosphatidylserine syntase (n-C16:0) | CDP-1,2-dihexadecanoylglycerol + L-serine -> CMP + H+ + phosphatidylserine (dihexadecanoyl, n-C16:0) | cytosol | 2.7.8.8 | WP_000285417.1 or BCERE0018_RS28000 or BCERE0018_RS16245 or WP_000008338.1 or WP_000483080.1 or BCERE0018_RS06585 | -
Phosphatidylserine decarboxylase (n-C16:0) | H+ + phosphatidylserine (dihexadecanoyl, n-C16:0) -> CO2 + phosphatidylethanolamine (dihexadecanoyl, n-C16:0) | cytosol | 4.1.1.65 | WP_001255003.1 or BCERE0018_RS20745 | -
1-hexadecanoyl-sn-glycerol 3-phosphate O-acyltransferase (n-C16:0) | 1-hexadecanoyl-sn-glycerol 3-phosphate + Palmitoyl-ACP (n-C16:0ACP) -> acyl carrier protein + 1,2-dihexadecanoyl-sn-glycerol 3-phosphate | cytosol | 2.3.1.51 | BCERE0018_RS00985 or WP_000616577.1 or BCERE0018_RS10095 or WP_000277790.1 | -
Lysophospholipase L1 (2-acylglycerophosphotidate, n-C16:0) | 1-hexadecanoyl-sn-glycerol 3-phosphate + H2O -> Glycerol 3-phosphate + H+ + Hexadecanoate (n-C16:0) | cytosol | 3.1.1.5 | BCERE0018_RS08480 or BCERE0018_RS22800 | -
glycerol-3-phosphate acyltransferase (C16:1) | Glycerol 3-phosphate + cis-hexadec-9-enoyl-[acyl-carrier protein] (n-C16:1) -> 1-hexadec-9-enoyl-sn-glycerol 3-phosphate + acyl carrier protein | cytosol | 2.3.1.15 | (WP_000610869.1 or WP_000258975.1) or (BCERE0018_RS16770 and BCERE0018_RS18255) | -
1-hexadec-7-enoyl-sn-glycerol 3-phosphate O-acyltransferase (n-C16:1) | 1-hexadec-9-enoyl-sn-glycerol 3-phosphate + cis-hexadec-9-enoyl-[acyl-carrier protein] (n-C16:1) -> acyl carrier protein + 1,2-dihexadec-9-enoyl-sn-glycerol 3-phosphate | cytosol | 2.3.1.51 | WP_000277790.1 or WP_000616577.1 or BCERE0018_RS00985 or BCERE0018_RS10095 | -
CDP-diacylglycerol synthetase (n-C16:1) | CTP + H+ + 1,2-dihexadec-9-enoyl-sn-glycerol 3-phosphate -> CDP-1,2-dihexadec-9-enoylglycerol + Diphosphate | cytosol | 2.7.7.41 | WP_000813592.1 or BCERE0018_RS18100 | -
Phosphatidylglycerol synthase (n-C16:1) | CDP-1,2-dihexadec-9-enoylglycerol + Glycerol 3-phosphate -> CMP + H+ + Phosphatidylglycerophosphate (dihexadec-9-enoyl, n-C16:1) | cytosol | 2.7.8.5 | WP_001052967.1 or BCERE0018_RS17900 | -
phosphatidylglycerol phosphate phosphatase (n-C16:1) | H2O + Phosphatidylglycerophosphate (dihexadec-9-enoyl, n-C16:1) -> Phosphatidylglycerol (dihexadec-9-enoyl, n-C16:1) + phosphate | cytosol | 3.1.3.27 | WP_000665103.1 or (WP_000868582.1 or BCERE0018_RS10420 or BCERE0018_RS05940 or BCERE0018_RS22810) | -
Phosphatidylserine syntase (n-C16:1) | CDP-1,2-dihexadec-9-enoylglycerol + L-serine -> CMP + H+ + phosphatidylserine (dihexadec-9-enoyl, n-C16:1) | cytosol | 2.7.8.8 | BCERE0018_RS28000 or WP_000285417.1 or BCERE0018_RS16245 or WP_000008338.1 or WP_000483080.1 or BCERE0018_RS06585 | -
Phosphatidylserine decarboxylase (n-C16:1) | H+ + phosphatidylserine (dihexadec-9-enoyl, n-C16:1) -> CO2 + phosphatidylethanolamine (dihexadec-9enoyl, n-C16:1) | cytosol | 4.1.1.65 | WP_001255003.1 or BCERE0018_RS20745 | -
Lysophospholipase L1 (2-acylglycerophosphotidate, n-C16:1) | 1-hexadec-9-enoyl-sn-glycerol 3-phosphate + H2O -> Glycerol 3-phosphate + H+ + Hexadecenoate (n-C16:1) | cytosol | 3.1.1.5 | BCERE0018_RS22800 or BCERE0018_RS08480 | -
glycerol-3-phosphate acyltransferase (C18:0) | Glycerol 3-phosphate + Octadecanoyl-ACP (n-C18:0ACP) -> 1-octadecanoyl-sn-glycerol 3-phosphate + acyl carrier protein | cytosol | 2.3.1.15 | (WP_000610869.1 or WP_000258975.1) or (BCERE0018_RS18255 and BCERE0018_RS16770) | -
stearoyl-1-acylglycerol-3-phosphate O-acyltransferase | 1-octadecanoyl-sn-glycerol 3-phosphate + Stearoyl-CoA (n-C18:0CoA) -> CoA + 1,2-dioctadecanoyl-sn-glycerol 3-phosphate | cytosol | 2.3.1.51 | WP_000277790.1 or BCERE0018_RS10095 or BCERE0018_RS00985 or WP_000616577.1 | -
CDP-diacylglycerol synthetase (n-C18:0) | CTP + H+ + 1,2-dioctadecanoyl-sn-glycerol 3-phosphate -> CDP-1,2-dioctadecanoylglycerol + Diphosphate | cytosol | 2.7.7.41 | WP_000813592.1 or BCERE0018_RS18100 | -
Phosphatidylglycerol synthase (n-C18:0) | CDP-1,2-dioctadecanoylglycerol + Glycerol 3-phosphate -> CMP + H+ + Phosphatidylglycerophosphate (dioctadecanoyl, n-C18:0) | cytosol | 2.7.8.5 | BCERE0018_RS17900 or WP_001052967.1 | -
phosphatidylglycerol phosphate phosphatase (n-C18:0) | H2O + Phosphatidylglycerophosphate (dioctadecanoyl, n-C18:0) -> Phosphatidylglycerol (dioctadecanoyl, n-C18:0) + phosphate | cytosol | 3.1.3.27 | WP_000665103.1 or (BCERE0018_RS22810 or BCERE0018_RS05940 or BCERE0018_RS10420 or WP_000868582.1) | -
Phosphatidylserine syntase (n-C18:0) | CDP-1,2-dioctadecanoylglycerol + L-serine -> CMP + H+ + phosphatidylserine (dioctadecanoyl, n-C18:0) | cytosol | 2.7.8.8 | WP_000008338.1 or WP_000483080.1 or BCERE0018_RS06585 or BCERE0018_RS28000 or WP_000285417.1 or BCERE0018_RS16245 | -
Phosphatidylserine decarboxylase (n-C18:0) | H+ + phosphatidylserine (dioctadecanoyl, n-C18:0) -> CO2 + phosphatidylethanolamine (dioctadecanoyl, n-C18:0) | cytosol | 4.1.1.65 | WP_001255003.1 or BCERE0018_RS20745 | -
Phosphatidate phosphatase (n-C18:0) | H2O + 1,2-dioctadecanoyl-sn-glycerol 3-phosphate -> 1,2-Diacyl-sn-glycerol (dioctadecanoyl, n-C18:0) + phosphate | cytosol | 3.1.3.4 | - | -
diacylglycerol kinase (n-C18:0) | 1,2-Diacyl-sn-glycerol (dioctadecanoyl, n-C18:0) + ATP -> ADP + H+ + 1,2-dioctadecanoyl-sn-glycerol 3-phosphate | cytosol | 2.7.1.107 | WP_000715464.1 or WP_000977679.1 or BCERE0018_RS20555 or WP_000085779.1 | -
1-octadecanoyl-sn-glycerol 3-phosphate O-acyltransferase (n-C18:0) | 1-octadecanoyl-sn-glycerol 3-phosphate + Octadecanoyl-ACP (n-C18:0ACP) -> acyl carrier protein + 1,2-dioctadecanoyl-sn-glycerol 3-phosphate | cytosol | 2.3.1.51 | BCERE0018_RS00985 or WP_000616577.1 or BCERE0018_RS10095 or WP_000277790.1 | -
Lysophospholipase L1 (2-acylglycerophosphotidate, n-C18:0) | 1-octadecanoyl-sn-glycerol 3-phosphate + H2O -> Glycerol 3-phosphate + H+ + octadecanoate (n-C18:0) | cytosol | 3.1.1.5 | BCERE0018_RS22800 or BCERE0018_RS08480 | -
glycerol-3-phosphate acyltransferase (C18:1) | Glycerol 3-phosphate + cis-octadec-11-enoyl-[acyl-carrier protein] (n-C18:1) -> 1-octadec-11-enoyl-sn-glycerol 3-phosphate + acyl carrier protein | cytosol | 2.3.1.15 | (WP_000610869.1 or WP_000258975.1) or (BCERE0018_RS18255 and BCERE0018_RS16770) | -
1-octadec-7-enoyl-sn-glycerol 3-phosphate O-acyltransferase (n-C18:1) | 1-octadec-11-enoyl-sn-glycerol 3-phosphate + cis-octadec-11-enoyl-[acyl-carrier protein] (n-C18:1) -> acyl carrier protein + 1,2-dioctadec-11-enoyl-sn-glycerol 3-phosphate | cytosol | 2.3.1.51 | WP_000277790.1 or WP_000616577.1 or BCERE0018_RS00985 or BCERE0018_RS10095 | -
CDP-diacylglycerol synthetase (n-C18:1) | CTP + H+ + 1,2-dioctadec-11-enoyl-sn-glycerol 3-phosphate -> CDP-1,2-dioctadec-11-enoylglycerol + Diphosphate | cytosol | 2.7.7.41 | WP_000813592.1 or BCERE0018_RS18100 | -
Phosphatidylglycerol synthase (n-C18:1) | CDP-1,2-dioctadec-11-enoylglycerol + Glycerol 3-phosphate -> CMP + H+ + Phosphatidylglycerophosphate (dioctadec-11-enoyl, n-C18:1) | cytosol | 2.7.8.5 | BCERE0018_RS17900 or WP_001052967.1 | -
phosphatidylglycerol phosphate phosphatase (n-C18:1) | H2O + Phosphatidylglycerophosphate (dioctadec-11-enoyl, n-C18:1) -> Phosphatidylglycerol (dioctadec-11-enoyl, n-C18:1) + phosphate | cytosol | 3.1.3.27 | WP_000665103.1 or (BCERE0018_RS05940 or BCERE0018_RS22810 or BCERE0018_RS10420 or WP_000868582.1) | -
Phosphatidylserine syntase (n-C18:1) | CDP-1,2-dioctadec-11-enoylglycerol + L-serine -> CMP + H+ + phosphatidylserine (dioctadec-11-enoyl, n-C18:1) | cytosol | 2.7.8.8 | WP_000008338.1 or WP_000483080.1 or BCERE0018_RS06585 or BCERE0018_RS16245 or BCERE0018_RS28000 or WP_000285417.1 | -
Phosphatidylserine decarboxylase (n-C18:1) | H+ + phosphatidylserine (dioctadec-11-enoyl, n-C18:1) -> CO2 + phosphatidylethanolamine (dioctadec-11-enoyl, n-C18:1) | cytosol | 4.1.1.65 | WP_001255003.1 or BCERE0018_RS20745 | -
Lysophospholipase L1 (2-acylglycerophosphotidate, n-C18:1) | 1-octadec-11-enoyl-sn-glycerol 3-phosphate + H2O -> Glycerol 3-phosphate + H+ + octadecenoate (n-C18:1) | cytosol | 3.1.1.5 | BCERE0018_RS22800 or BCERE0018_RS08480 | -
anteisopentadecanoyl-glycerol-3-phosphate O-acyltransferase | fa4coa,Anteiso-C15:0 CoA Anteisopentadecanoyl-CoA + Glycerol 3-phosphate + H+ -> 1-anteisopentadecanoyl-sn-glycerol 3-phosphate (12-methyl-tetradecanoyl, anteiso-C15) + CoA | cytosol | 2.3.1.15 | (WP_000610869.1 or WP_000258975.1) or (BCERE0018_RS16770 and BCERE0018_RS18255) | -
anteisopentadecanoyl-1-acylglycerol-3-phosphate O-acyltransferase | 1-anteisopentadecanoyl-sn-glycerol 3-phosphate (12-methyl-tetradecanoyl, anteiso-C15) + fa4coa,Anteiso-C15:0 CoA Anteisopentadecanoyl-CoA -> CoA + H+ + 1,2-dianteisopentadecanoyl-sn-glycerol 3-phosphate (12-methyl-tetradecanoyl, anteiso-C15) | cytosol | 2.3.1.51 | WP_000277790.1 or BCERE0018_RS10095 or WP_000616577.1 or BCERE0018_RS00985 | -
anteisopentadecanoyl-phosphatidate cytidylyltransferase | CTP + H+ + 1,2-dianteisopentadecanoyl-sn-glycerol 3-phosphate (12-methyl-tetradecanoyl, anteiso-C15) -> CDP-1,2-dianteisopentadecanoylglycerol (12-methyl-tetradecanoyl, anteiso-C15) + Diphosphate | cytosol | 2.7.7.41 | WP_000813592.1 or BCERE0018_RS18100 | -
anteisopentadecanoyl-CDPdiacylglycerolsn-glycerol-3-phosphate 3-phosphatidyltransferase | CDP-1,2-dianteisopentadecanoylglycerol (12-methyl-tetradecanoyl, anteiso-C15) + Glycerol 3-phosphate -> CMP + H+ + Phosphatidylglycerophosphate (12-methyl-tetradecanoyl, anteiso-C15) | cytosol | 2.7.8.5 | WP_001052967.1 or BCERE0018_RS17900 | -
anteisopentadecanoyl-Phosphatidylglycerophosphate phosphohydrolase | H2O + Phosphatidylglycerophosphate (12-methyl-tetradecanoyl, anteiso-C15) -> Phosphatidylglycerol (12-methyl-tetradecanoyl, anteiso-C15) + phosphate | cytosol | 3.1.3.27 | WP_000665103.1 or (BCERE0018_RS10420 or WP_000868582.1 or BCERE0018_RS05940 or BCERE0018_RS22810) | -
anteisopentadecanoyl-CDPdiacylglycerol-serine O-phosphatidyltransferase | CDP-1,2-dianteisopentadecanoylglycerol (12-methyl-tetradecanoyl, anteiso-C15) + L-serine -> CMP + H+ + Phosphatidylserine (12-methyl-tetradecanoyl, anteiso-C15) | cytosol | 2.7.8.8 | BCERE0018_RS16245 or BCERE0018_RS28000 or WP_000285417.1 or WP_000008338.1 or WP_000483080.1 or BCERE0018_RS06585 | -
anteisopentadecanoyl-phosphatidylserine decarboxylase | H+ + Phosphatidylserine (12-methyl-tetradecanoyl, anteiso-C15) -> CO2 + Phosphatidylethanolamine (12-methyl-tetradecanoyl, anteiso-C15) | cytosol | 4.1.1.65 | BCERE0018_RS20745 or WP_001255003.1 | -
anteisoheptadecanoyl-glycerol-3-phosphate O-acyltransferase | fa12coa,Anteiso-C17:0 CoA Anteisoheptadecanoyl-CoA + Glycerol 3-phosphate -> 1-anteisoheptadecanoyl-sn-glycerol 3-phosphate (14-methyl-hexadecanoyl, anteiso-C17) + CoA | cytosol | 2.3.1.15 | (WP_000258975.1 or WP_000610869.1) or (BCERE0018_RS16770 and BCERE0018_RS18255) | -
anteisoheptadecanoyl-1-acylglycerol-3-phosphate O-acyltransferase | 1-anteisoheptadecanoyl-sn-glycerol 3-phosphate (14-methyl-hexadecanoyl, anteiso-C17) + fa12coa,Anteiso-C17:0 CoA Anteisoheptadecanoyl-CoA -> CoA + 1,2-dianteisoheptadecanoyl-sn-glycerol 3-phosphate (14-methyl-hexadecanoyl, anteiso-C17) | cytosol | 2.3.1.51 | WP_000277790.1 or WP_000616577.1 or BCERE0018_RS00985 or BCERE0018_RS10095 | -
anteisoheptadecanoyl-phosphatidate cytidylyltransferase | CTP + H+ + 1,2-dianteisoheptadecanoyl-sn-glycerol 3-phosphate (14-methyl-hexadecanoyl, anteiso-C17) -> CDP-1,2-dianteisoheptadecanoylglycerol (14-methyl-hexadecanoyl, anteiso-C17) + Diphosphate | cytosol | 2.7.7.41 | BCERE0018_RS18100 or WP_000813592.1 | -
anteisoheptadecanoyl-CDPdiacylglycerolsn-glycerol-3-phosphate 3-phosphatidyltransferase | CDP-1,2-dianteisoheptadecanoylglycerol (14-methyl-hexadecanoyl, anteiso-C17) + Glycerol 3-phosphate -> CMP + H+ + Phosphatidylglycerophosphate (14-methyl-hexadecanoyl, anteiso-C17) | cytosol | 2.7.8.5 | BCERE0018_RS17900 or WP_001052967.1 | -
anteisoheptadecanoyl-Phosphatidylglycerophosphate phosphohydrolase | H2O + Phosphatidylglycerophosphate (14-methyl-hexadecanoyl, anteiso-C17) -> Phosphatidylglycerol (14-methyl-hexadecanoyl, anteiso-C17) + phosphate | cytosol | 3.1.3.27 | WP_000665103.1 or (WP_000868582.1 or BCERE0018_RS10420 or BCERE0018_RS05940 or BCERE0018_RS22810) | -
anteisoheptadecanoyl-CDPdiacylglycerol-serine O-phosphatidyltransferase | CDP-1,2-dianteisoheptadecanoylglycerol (14-methyl-hexadecanoyl, anteiso-C17) + L-serine -> CMP + H+ + Phosphatidylserine (14-methyl-hexadecanoyl, anteiso-C17) | cytosol | 2.7.8.8 | BCERE0018_RS16245 or WP_000285417.1 or BCERE0018_RS28000 or WP_000008338.1 or BCERE0018_RS06585 or WP_000483080.1 | -
anteisoheptadecanoyl-phosphatidylserine decarboxylase | H+ + Phosphatidylserine (14-methyl-hexadecanoyl, anteiso-C17) -> CO2 + Phosphatidylethanolamine (14-methyl-hexadecanoyl, anteiso-C17) | cytosol | 4.1.1.65 | WP_001255003.1 or BCERE0018_RS20745 | -
anteisoheptadecanoyl-phosphatidic acid phosphatase | H2O + 1,2-dianteisoheptadecanoyl-sn-glycerol 3-phosphate (14-methyl-hexadecanoyl, anteiso-C17) -> 1,2-Dianteisoheptadecanoyl-sn-glycerol + phosphate | cytosol | 3.1.3.4 | - | -
anteisoheptadecanoyl-UDP-glucosyltransferase (monoglucosyl) | 1,2-Dianteisoheptadecanoyl-sn-glycerol + UDPglucose <-> H+ + Monoglucosyl-1,2 dianteisoheptadecanoylglycerol + UDP | cytosol | - | BCERE0018_RS01955 | -
anteisoheptadecanoyl-UDP-glucosyltransferase (diglucosyl) | Monoglucosyl-1,2 dianteisoheptadecanoylglycerol + UDPglucose <-> Diglucosyl-1,2 dianteisoheptadecanoylglycerol + H+ + UDP | cytosol | - | BCERE0018_RS01955 | -
anteisoheptadecanoyl-Diacylglycerol kinase | 1,2-Dianteisoheptadecanoyl-sn-glycerol + ATP -> ADP + H+ + 1,2-dianteisoheptadecanoyl-sn-glycerol 3-phosphate (14-methyl-hexadecanoyl, anteiso-C17) | cytosol | 2.7.1.107 | WP_000715464.1 or WP_000977679.1 or BCERE0018_RS20555 or WP_000085779.1 | -
isotetradecanoyl-glycerol-3-phosphate O-acyltransferase | Glycerol 3-phosphate + H+ + fa1coa,Iso-C14:0 CoA Isotetradecanoyl-CoA -> 1-isotetradecanoyl-sn-glycerol 3-phosphate (12-methyl-tridecanoyl, iso-C14) + CoA | cytosol | 2.3.1.15 | (WP_000258975.1 or WP_000610869.1) or (BCERE0018_RS16770 and BCERE0018_RS18255) | -

Subsystem: Glycerophospholipid metabolism